# 1-Acyl-sn-glycero-3-phosphoglycerol (N-C12:0) metabolism (SMP0700182)

Organism: Vibrio parahaemolyticus
Category: Metabolite Pathway / Metabolic
Propagated by homology from SMP0653493

## Description
The metabolism of 1-Acyl-sn-glycero-3-phosphoethanolamine compounds represents a tightly coordinated sequence of biosynthetic and degradative processes that connect lipid metabolism with central carbon pathways such as glycolysis. The pathway typically begins with the formation of glycerol 3-phosphate, generated through the NADPH-dependent reduction of dihydroxyacetone phosphate (DHAP) by glycerol-3-phosphate dehydrogenase, linking the lipid pathway to glycolytic intermediates. This glycerol 3-phosphate then serves as a foundational scaffold for phospholipid biosynthesis. In the first acylation step, glycerol-3-phosphate acyltransferase transfers an acyl group from a corresponding acyl-CoA (such as lauroyl-, myristoyl-, or palmitoyl-CoA) to the sn-1 position, producing a lysophosphatidic acid (LysoPA) species. A second acyl chain, typically unsaturated, is added at the sn-2 position by 1-acylglycerol-3-phosphate O-acyltransferase, forming a fully acylated phosphatidic acid (PA). This PA is then activated by CDP-diglyceride synthetase using cytidine triphosphate (CTP) to yield CDP-diacylglycerol (CDP-DG), a key intermediate in the biosynthesis of phospholipids. Through the action of phosphatidylserine synthase, L-serine is incorporated to form phosphatidylserine (PS), which is subsequently decarboxylated by phosphatidylserine decarboxylase to produce phosphatidylethanolamine (PE). This PE can then undergo N-acylation of its ethanolamine headgroup, catalyzed by phospholipase A1, which transfers an additional acyl group (often saturated) from an acyl-CoA to form 1-Acyl-sn-glycero-3-phosphoethanolamine (N-acyl-PE). At this point, the N-acyl-PE molecule may function as a membrane-associated signaling or structural lipid. However, it can also be routed back into central metabolism. Glycerophosphoryl diester phosphodiesterase hydrolyzes the compound to yield 1-acyl-sn-glycerol 3-phosphate, ethanolamine, and a proton. The liberated ethanolamine is further catabolized by ethanolamine ammonia-lyase, which converts it into acetaldehyde and ammonia. Acetaldehyde is then oxidized by acetaldehyde dehydrogenase in the presence of NAD⁺ and Coenzyme A to form acetyl-CoA, a core metabolic intermediate that feeds directly into the TCA cycle or glycolysis via the acetyl-CoA.